One subsystem of SRR9220417.asm1 (Gibbons-Lab/2021_microbiome_course_data), a genome-scale metabolic model of an organism or community that the file does not name: 5 reactions and 3 genes.
The model file names no subsystems; reactions are grouped by the subsystem or pathway that their identifiers have in BiGG, VMH, KEGG or MetaCyc, so a group may be only a fragment of its pathway.

1. Betaine-aldehyde dehydrogenase, EC 1.2.1.8
   Betaine aldehyde + H2O + Nicotinamide adenine dinucleotide phosphate => Glycine betaine + 2 H+ + Nicotinamide adenine dinucleotide phosphate - reduced  (cytosol)

2. Glycine betaine demethylase
   Glycine betaine + H2O + O2 => N,N-Dimethylglycine + Formaldehyde + Hydrogen peroxide  (cytosol)
   Genes: k141_38_32

3. Dimethylglycine dehydrogenase
   N,N-Dimethylglycine + H2O + Nicotinamide adenine dinucleotide <=> Formaldehyde + H+ + Nicotinamide adenine dinucleotide - reduced + Sarcosine  (cytosol)

4. Sarcosine oxidase  tetrahydrofolate dependent
   O2 + Sarcosine + 5,6,7,8-Tetrahydrofolate => Glycine + Hydrogen peroxide + 5,10-Methylenetetrahydrofolate  (cytosol)
   Genes: k141_86_20

5. Creatinase
   Creatine cytosol + H2O => Sarcosine + Urea  (cytosol)
   Genes: k141_10_13

Genes: k141_10_13, k141_38_32, k141_86_20

Subsystem: Alternate Carbon and Nitrogen source, Amines and Polyamines Metabolism